Cholesterol biosynthesis 2 in Homo sapiens
Subsystem of MALME_3M (SysBioChalmers/EnzymeConstrained_humanModels), a genome-scale metabolic model of Homo sapiens. It holds 4 reactions and 3 genes.

1. HMR_1533, EC 1.3.1.72
   5alpha-cholesta-7,24-dien-3beta-ol + H+ + NADPH -> lathosterol + NADP+  (cytosol)
   Genes: DHCR24
   Evidence: PMID 7946524

2. HMR 1557 (HMR_1557), EC 1.14.21.6
   H+ + lathosterol + NADH + O2 -> 2 H2O + NAD+ + provitamin D3  (cytosol)
   Genes: SC5D
   Evidence: PMID 11731337, 7946524

3. Cholesterol:NADP+ Delta7-Oxidoreductase (HMR_1565), EC 1.3.1.21
   H+ + NADPH + provitamin D3 -> cholesterol + NADP+  (cytosol)
   Genes: DHCR7
   Evidence: PMID 15670717, 7946524, 9465114

4. HMR_1558, EC 1.14.21.6
   H+ + lathosterol + NADPH + O2 -> 2 H2O + NADP+ + provitamin D3  (cytosol)
   Genes: SC5D
   Evidence: PMID 11731337, 7946524

Genes: DHCR24, SC5D, DHCR7